Purine catabolism in Enterobacter hormaechei YT3
Subsystem of AGORA2 Enterobacter hormaechei YT3, a genome-scale metabolic model of Enterobacter hormaechei YT3, version 2.01. It holds 11 reactions and 10 genes.

reaction | equation | compartment | EC | gene rule | PMID
5aizc decarboxylase | 5-amino-1-(5-phospho-D-ribosyl)imidazole-4-carboxylate + H+ => 5-amino-1-(5-phospho-D-ribosyl)imidazole + CO2 | cytosol | 4.1.1.21 | (g.31510.CDS.160 and g.31510.CDS.9) or g.31510.CDS.160 or g.31510.CDS.9 | -
Adenosine Deaminase | Adenosine + H2O + H+ => Inosine + Ammonium | cytosol | 3.5.4.4 | g.31510.CDS.2688 | -
Purine-Nucleoside Phosphorylase (Inosine) | Inosine + phosphate <=> Hypoxanthine + alpha-D-Ribose 1-phosphate | cytosol | 2.4.2.1, 2.4.2.15 | g.31510.CDS.214 | -
Purine-Nucleoside Phosphorylase (Deoxyinosine) | Deoxyinosine + phosphate <=> 2-Deoxy-D-ribose 1-phosphate + Hypoxanthine | cytosol | 2.4.2.1, 2.4.2.4 | g.31510.CDS.214 | -
Purine-Nucleoside Phosphorylase (Deoxyadenosine) | 2-deoxyadenosine + phosphate <=> 2-Deoxy-D-ribose 1-phosphate + Adenine | cytosol | 2.4.2.1 | g.31510.CDS.214 | -
Purine-Nucleoside Phosphorylase (Deoxyguanosine) | Deoxyguanosine + phosphate <=> 2-Deoxy-D-ribose 1-phosphate + Guanine | cytosol | 2.4.2.1, 2.4.2.4 | g.31510.CDS.214 | -
Guanine Deaminase | Guanine + H2O + H+ => Ammonium + Xanthine | cytosol | 3.5.4.3 | g.31510.CDS.2688 | -
Xanthine phosphoribosyltransferase, reversible | Diphosphate + Xanthosine 5-phosphate <=> 5-Phospho-alpha-D-ribose 1-diphosphate + Xanthine | cytosol | 2.4.2.22, 2.4.2.8 | g.31510.CDS.789 or g.31510.CDS.27 | -
Purine-Nucleoside Phosphorylase (Guanosine) | Guanosine + phosphate <=> Guanine + alpha-D-Ribose 1-phosphate | cytosol | 2.4.2.1, 2.4.2.15 | g.31510.CDS.214 | -
adenosine hydrolase | Adenosine + H2O => Adenine + D-ribose | cytosol | 3.2.2.8 | g.31510.CDS.68 | -
5-Nucleotidase (IMP) | H2O + IMP => Inosine + phosphate | cytosol | 3.1.3.5, 3.1.3.99 | g.31510.CDS.1399 or g.31510.CDS.1562 or g.31510.CDS.741 | -